16bestgem Thalassiosira pseudonana: flavin biosynthesis II (archaea)
Organism: Thalassiosira pseudonana
7 reactions and 13 genes.

1. 3,4-Dihydroxy-2-butanone 4-phosphate synthase
   D-ribulose 5-phosphate -> H+ + formate + 1-deoxy-L-glycero-tetrulose 4-phosphate  (cytosol)
   Genes: (THAPSDRAFT_34266) or (THAPSDRAFT_28100) or (THAPSDRAFT_269763) or (THAPSDRAFT_8679) or (THAPSDRAFT_33619) or (THAPSDRAFT_5532)

2. 6,7-Dimethyl-8-(1-D-ribityl)lumazine:6,7-dimethyl-8-(1-D-ribityl)
   5-amino-6-(D-ribitylamino)uracil + 1-deoxy-L-glycero-tetrulose 4-phosphate -> H+ + 6,7-dimethyl-8-(1-D-ribityl)lumazine + phosphate + 2 H2O  (cytosol)
   Genes: THAPSDRAFT_19311

3. 6,7-Dimethyl-8-(1-D-ribityl)lumazine:6,7-dimethyl-8-(1-D-ribityl)
   2 6,7-dimethyl-8-(1-D-ribityl)lumazine + H+ -> 5-amino-6-(D-ribitylamino)uracil + riboflavin  (cytosol)
   Genes: (THAPSDRAFT_19311) or (THAPSDRAFT_32510)

4. riboflavin kinase/FAD synthetase
   FMN + ATP + H+ <-> FAD + diphosphate  (cytosol)
   Genes: (THAPSDRAFT_31599) or (THAPSDRAFT_269490 and THAPSDRAFT_5175) or (THAPSDRAFT_5175)

5. 2,5-diamino-6-ribosylamino-4(3H)-pyrimidinone 5'-phosphate reductase
   2,5-diamino-6-(5-phospho-D-ribosylamino)pyrimidin-4(3H)-one + NADH + H+ -> 2,5-diamino-6-(5-phospho-D-ribitylamino)pyrimidin-4(3H)-one + NAD+  (cytosol)
   Genes: THAPSDRAFT_8679

6. 2,5-diamino-6-(5-phosphoribitylamino)pyrimidin-4(3H)-one deaminase
   H+ + 2,5-diamino-6-(5-phospho-D-ribitylamino)pyrimidin-4(3H)-one + H2O -> 5-amino-6-(5-phospho-D-ribitylamino)uracil + ammonium  (cytosol)
   Genes: (THAPSDRAFT_8679) or (THAPSDRAFT_269763) or (THAPSDRAFT_5532) or (THAPSDRAFT_21141)

7. pyrimidine phosphatase
   5-amino-6-(5-phospho-D-ribitylamino)uracil + H2O -> 5-amino-6-(D-ribitylamino)uracil + phosphate  (cytosol)
   Genes: THAPSDRAFT_11739